# Neuropathy target esterase (gene PNPLA6, UniProt Q8IY17, HMDBP10677, locus 19p13.2); also called Patatin-like phospholipase domain-containing protein 6 (part 7 of 10)

Organism: Homo sapiens

## Associated metabolites
PC(20:5(5Z,8Z,11Z,14Z,17Z)/20:5(5Z,8Z,11Z,14Z,16E)-OH(18)); PC(20:5(5Z,8Z,11Z,14Z,17Z)/20:5(5Z,8Z,11Z,14Z,16E)-OH(18R)); PC(20:5(5Z,8Z,11Z,14Z,17Z)/20:5(6E,8Z,11Z,14Z,17Z)-OH(5)); PC(20:5(5Z,8Z,11Z,14Z,17Z)/20:5(7Z,9Z,11E,13E,17Z)-3OH(5,6,15)); PC(20:5(5Z,8Z,11Z,14Z,17Z)/22:5(4Z,7Z,10Z,13Z,19Z)-O(16,17)); PC(20:5(5Z,8Z,11Z,14Z,17Z)/22:6(4Z,7Z,10Z,12E,16Z,19Z)-OH(14)); PC(20:5(5Z,8Z,11Z,14Z,17Z)/22:6(4Z,7Z,10Z,13E,15E,19Z)-OH(17)); PC(20:5(5Z,8Z,11Z,14Z,17Z)/22:6(4Z,7Z,11E,13Z,15E,19Z)-2OH(10S,17)); PC(20:5(5Z,8Z,11Z,14Z,17Z)/22:6(4Z,8Z,10Z,13Z,16Z,19Z)-OH(7)); PC(20:5(5Z,8Z,11Z,14Z,17Z)/22:6(5Z,7Z,10Z,13Z,16Z,19Z)-OH(4)); PC(20:5(5Z,8Z,11Z,14Z,17Z)/22:6(5Z,8E,10Z,13Z,15E,19Z)-2OH(7S, 17S)); PC(20:5(5Z,8Z,11Z,14Z,17Z)/5-iso PGF2VI); PC(20:5(5Z,8Z,11Z,14Z,17Z)/6 keto-PGF1alpha); PC(20:5(5Z,8Z,11Z,14Z,17Z)/LTE4); PC(20:5(5Z,8Z,11Z,14Z,17Z)/PGD1); PC(20:5(5Z,8Z,11Z,14Z,17Z)/PGD2); PC(20:5(5Z,8Z,11Z,14Z,17Z)/PGE1); PC(20:5(5Z,8Z,11Z,14Z,17Z)/PGE2); PC(20:5(5Z,8Z,11Z,14Z,17Z)/PGF1alpha); PC(20:5(5Z,8Z,11Z,14Z,17Z)/PGF2alpha); PC(20:5(5Z,8Z,11Z,14Z,17Z)/PGJ2); PC(20:5(5Z,8Z,11Z,14Z,17Z)/TXB2); PC(20:5(6E,8Z,11Z,14Z,17Z)-OH(5)/14:0); PC(20:5(6E,8Z,11Z,14Z,17Z)-OH(5)/14:1(9Z)); PC(20:5(6E,8Z,11Z,14Z,17Z)-OH(5)/15:0); PC(20:5(6E,8Z,11Z,14Z,17Z)-OH(5)/16:0); PC(20:5(6E,8Z,11Z,14Z,17Z)-OH(5)/16:1(9Z)); PC(20:5(6E,8Z,11Z,14Z,17Z)-OH(5)/17:0); PC(20:5(6E,8Z,11Z,14Z,17Z)-OH(5)/18:0); PC(20:5(6E,8Z,11Z,14Z,17Z)-OH(5)/18:1(11Z)); PC(20:5(6E,8Z,11Z,14Z,17Z)-OH(5)/18:1(9Z)); PC(20:5(6E,8Z,11Z,14Z,17Z)-OH(5)/18:2(9Z,12Z)); PC(20:5(6E,8Z,11Z,14Z,17Z)-OH(5)/18:3(6Z,9Z,12Z)); PC(20:5(6E,8Z,11Z,14Z,17Z)-OH(5)/18:3(9Z,12Z,15Z)); PC(20:5(6E,8Z,11Z,14Z,17Z)-OH(5)/18:4(6Z,9Z,12Z,15Z)); PC(20:5(6E,8Z,11Z,14Z,17Z)-OH(5)/20:0); PC(20:5(6E,8Z,11Z,14Z,17Z)-OH(5)/20:1(11Z)); PC(20:5(6E,8Z,11Z,14Z,17Z)-OH(5)/20:2(11Z,14Z)); PC(20:5(6E,8Z,11Z,14Z,17Z)-OH(5)/20:3(5Z,8Z,11Z)); PC(20:5(6E,8Z,11Z,14Z,17Z)-OH(5)/20:3(8Z,11Z,14Z)); PC(20:5(6E,8Z,11Z,14Z,17Z)-OH(5)/20:4(5Z,8Z,11Z,14Z)); PC(20:5(6E,8Z,11Z,14Z,17Z)-OH(5)/20:4(8Z,11Z,14Z,17Z)); PC(20:5(6E,8Z,11Z,14Z,17Z)-OH(5)/20:5(5Z,8Z,11Z,14Z,17Z)); PC(20:5(6E,8Z,11Z,14Z,17Z)-OH(5)/22:0); PC(20:5(6E,8Z,11Z,14Z,17Z)-OH(5)/22:1(13Z)); PC(20:5(6E,8Z,11Z,14Z,17Z)-OH(5)/22:2(13Z,16Z)); PC(20:5(6E,8Z,11Z,14Z,17Z)-OH(5)/22:3(10Z,13Z,16Z)); PC(20:5(6E,8Z,11Z,14Z,17Z)-OH(5)/22:4(7Z,10Z,13Z,16Z)); PC(20:5(6E,8Z,11Z,14Z,17Z)-OH(5)/22:5(4Z,7Z,10Z,13Z,16Z)); PC(20:5(6E,8Z,11Z,14Z,17Z)-OH(5)/22:5(7Z,10Z,13Z,16Z,19Z)); PC(20:5(6E,8Z,11Z,14Z,17Z)-OH(5)/22:6(4Z,7Z,10Z,13Z,16Z,19Z)); PC(20:5(6E,8Z,11Z,14Z,17Z)-OH(5)/24:0); PC(20:5(6E,8Z,11Z,14Z,17Z)-OH(5)/24:1(15Z)); PC(20:5(6E,8Z,11Z,14Z,17Z)-OH(5)/2:0); PC(20:5(6E,8Z,11Z,14Z,17Z)-OH(5)/DiMe(11,3)); PC(20:5(6E,8Z,11Z,14Z,17Z)-OH(5)/DiMe(11,5)); PC(20:5(6E,8Z,11Z,14Z,17Z)-OH(5)/DiMe(13,5)); PC(20:5(6E,8Z,11Z,14Z,17Z)-OH(5)/DiMe(9,3)); PC(20:5(6E,8Z,11Z,14Z,17Z)-OH(5)/DiMe(9,5)); PC(20:5(6E,8Z,11Z,14Z,17Z)-OH(5)/P-16:0); PC(20:5(6E,8Z,11Z,14Z,17Z)-OH(5)/P-18:0); PC(20:5(6E,8Z,11Z,14Z,17Z)-OH(5)/P-18:1(11Z)); PC(20:5(6E,8Z,11Z,14Z,17Z)-OH(5)/P-18:1(9Z)); PC(20:5(7Z,9Z,11E,13E,17Z)-3OH(5,6,15)/14:0); PC(20:5(7Z,9Z,11E,13E,17Z)-3OH(5,6,15)/14:1(9Z)); PC(20:5(7Z,9Z,11E,13E,17Z)-3OH(5,6,15)/15:0); PC(20:5(7Z,9Z,11E,13E,17Z)-3OH(5,6,15)/16:0); PC(20:5(7Z,9Z,11E,13E,17Z)-3OH(5,6,15)/16:1(9Z)); PC(20:5(7Z,9Z,11E,13E,17Z)-3OH(5,6,15)/17:0); PC(20:5(7Z,9Z,11E,13E,17Z)-3OH(5,6,15)/18:0); PC(20:5(7Z,9Z,11E,13E,17Z)-3OH(5,6,15)/18:1(11Z)); PC(20:5(7Z,9Z,11E,13E,17Z)-3OH(5,6,15)/18:1(9Z)); PC(20:5(7Z,9Z,11E,13E,17Z)-3OH(5,6,15)/18:2(9Z,12Z)); PC(20:5(7Z,9Z,11E,13E,17Z)-3OH(5,6,15)/18:3(6Z,9Z,12Z)); PC(20:5(7Z,9Z,11E,13E,17Z)-3OH(5,6,15)/18:3(9Z,12Z,15Z)); PC(20:5(7Z,9Z,11E,13E,17Z)-3OH(5,6,15)/18:4(6Z,9Z,12Z,15Z)); PC(20:5(7Z,9Z,11E,13E,17Z)-3OH(5,6,15)/20:0); PC(20:5(7Z,9Z,11E,13E,17Z)-3OH(5,6,15)/20:1(11Z)); PC(20:5(7Z,9Z,11E,13E,17Z)-3OH(5,6,15)/20:2(11Z,14Z)); PC(20:5(7Z,9Z,11E,13E,17Z)-3OH(5,6,15)/20:3(5Z,8Z,11Z)); PC(20:5(7Z,9Z,11E,13E,17Z)-3OH(5,6,15)/20:3(8Z,11Z,14Z)); PC(20:5(7Z,9Z,11E,13E,17Z)-3OH(5,6,15)/20:4(5Z,8Z,11Z,14Z)); PC(20:5(7Z,9Z,11E,13E,17Z)-3OH(5,6,15)/20:4(8Z,11Z,14Z,17Z)); PC(20:5(7Z,9Z,11E,13E,17Z)-3OH(5,6,15)/20:5(5Z,8Z,11Z,14Z,17Z)); PC(20:5(7Z,9Z,11E,13E,17Z)-3OH(5,6,15)/22:0); PC(20:5(7Z,9Z,11E,13E,17Z)-3OH(5,6,15)/22:1(13Z)); PC(20:5(7Z,9Z,11E,13E,17Z)-3OH(5,6,15)/22:2(13Z,16Z)); PC(20:5(7Z,9Z,11E,13E,17Z)-3OH(5,6,15)/22:3(10Z,13Z,16Z)); PC(20:5(7Z,9Z,11E,13E,17Z)-3OH(5,6,15)/22:4(7Z,10Z,13Z,16Z)); PC(20:5(7Z,9Z,11E,13E,17Z)-3OH(5,6,15)/22:5(4Z,7Z,10Z,13Z,16Z)); PC(20:5(7Z,9Z,11E,13E,17Z)-3OH(5,6,15)/22:5(7Z,10Z,13Z,16Z,19Z)); PC(20:5(7Z,9Z,11E,13E,17Z)-3OH(5,6,15)/22:6(4Z,7Z,10Z,13Z,16Z,19Z)); PC(20:5(7Z,9Z,11E,13E,17Z)-3OH(5,6,15)/24:0); PC(20:5(7Z,9Z,11E,13E,17Z)-3OH(5,6,15)/24:1(15Z)); PC(20:5(7Z,9Z,11E,13E,17Z)-3OH(5,6,15)/2:0); PC(20:5(7Z,9Z,11E,13E,17Z)-3OH(5,6,15)/DiMe(11,3)); PC(20:5(7Z,9Z,11E,13E,17Z)-3OH(5,6,15)/DiMe(11,5)); PC(20:5(7Z,9Z,11E,13E,17Z)-3OH(5,6,15)/DiMe(13,5)); PC(20:5(7Z,9Z,11E,13E,17Z)-3OH(5,6,15)/DiMe(9,3)); PC(20:5(7Z,9Z,11E,13E,17Z)-3OH(5,6,15)/DiMe(9,5)); PC(20:5(7Z,9Z,11E,13E,17Z)-3OH(5,6,15)/P-16:0); PC(20:5(7Z,9Z,11E,13E,17Z)-3OH(5,6,15)/P-18:0); PC(20:5(7Z,9Z,11E,13E,17Z)-3OH(5,6,15)/P-18:1(11Z)); PC(20:5(7Z,9Z,11E,13E,17Z)-3OH(5,6,15)/P-18:1(9Z)); PC(22:0/18:1(12Z)-2OH(9,10)); PC(22:0/18:1(12Z)-O(9S,10R)); PC(22:0/18:1(9Z)-O(12,13)); PC(22:0/18:2(10E,12Z)+=O(9)); PC(22:0/18:2(9Z,11E)+=O(13)); PC(22:0/18:3(10,12,15)-OH(9)); PC(22:0/18:3(9,11,15)-OH(13)); PC(22:0/20:3(5Z,11Z,14Z)-O(8,9)); PC(22:0/20:3(5Z,8Z,11Z)-O(14R,15S)); PC(22:0/20:3(5Z,8Z,14Z)-O(11S,12R)); PC(22:0/20:3(6,8,11)-OH(5)); PC(22:0/20:3(8Z,11Z,14Z)-2OH(5,6)); PC(22:0/20:3(8Z,11Z,14Z)-O(5,6)); PC(22:0/20:4(5E,8Z,12Z,14Z)-OH(11R)); PC(22:0/20:4(5Z,7E,11Z,14Z)-OH(9)); PC(22:0/20:4(5Z,8Z,10E,14Z)-OH(12S)); PC(22:0/20:4(5Z,8Z,11Z,13E)+=O(15)); PC(22:0/20:4(5Z,8Z,11Z,13E)-OH(15S)); PC(22:0/20:4(5Z,8Z,11Z,14Z)-OH(16R)); PC(22:0/20:4(5Z,8Z,11Z,14Z)-OH(17)); PC(22:0/20:4(5Z,8Z,11Z,14Z)-OH(18R)); PC(22:0/20:4(5Z,8Z,11Z,14Z)-OH(19S)); PC(22:0/20:4(5Z,8Z,11Z,14Z)-OH(20)); PC(22:0/20:4(6E,8Z,11Z,13E)-2OH(5S,15S)); PC(22:0/20:4(6E,8Z,11Z,14Z)+=O(5)); PC(22:0/20:4(6E,8Z,11Z,14Z)-OH(5S)); PC(22:0/20:4(6Z,8E,10E,14Z)-2OH(5S,12R)); PC(22:0/20:4(7E,9E,11Z,13E)-3OH(5S,6R,15S)); PC(22:0/20:4(8Z,11Z,14Z,17Z)-2OH(5S,6R)); PC(22:0/20:5(5Z,8Z,10E,14Z,17Z)-OH(12)); PC(22:0/20:5(5Z,8Z,11Z,14Z,16E)-OH(18)); PC(22:0/20:5(5Z,8Z,11Z,14Z,16E)-OH(18R)); PC(22:0/20:5(6E,8Z,11Z,14Z,17Z)-OH(5)); PC(22:0/20:5(7Z,9Z,11E,13E,17Z)-3OH(5,6,15)); PC(22:0/22:5(4Z,7Z,10Z,13Z,19Z)-O(16,17)); PC(22:0/22:6(4Z,7Z,10Z,12E,16Z,19Z)-OH(14)); PC(22:0/22:6(4Z,7Z,10Z,13E,15E,19Z)-OH(17)); PC(22:0/22:6(4Z,7Z,11E,13Z,15E,19Z)-2OH(10S,17)); PC(22:0/22:6(4Z,8Z,10Z,13Z,16Z,19Z)-OH(7)); PC(22:0/22:6(5Z,7Z,10Z,13Z,16Z,19Z)-OH(4)); PC(22:0/22:6(5Z,8E,10Z,13Z,15E,19Z)-2OH(7S, 17S)); PC(22:0/5-iso PGF2VI); PC(22:0/6 keto-PGF1alpha); PC(22:0/LTE4); PC(22:0/PGD1); PC(22:0/PGD2); PC(22:0/PGE1); PC(22:0/PGE2); PC(22:0/PGF1alpha); PC(22:0/PGF2alpha); PC(22:0/PGJ2); PC(22:0/TXB2); PC(22:1(13Z)/18:1(12Z)-2OH(9,10)); PC(22:1(13Z)/18:1(12Z)-O(9S,10R)); PC(22:1(13Z)/18:1(9Z)-O(12,13)); PC(22:1(13Z)/18:2(10E,12Z)+=O(9)); PC(22:1(13Z)/18:2(9Z,11E)+=O(13)); PC(22:1(13Z)/18:3(10,12,15)-OH(9)); PC(22:1(13Z)/18:3(9,11,15)-OH(13)); PC(22:1(13Z)/20:3(5Z,11Z,14Z)-O(8,9)); PC(22:1(13Z)/20:3(5Z,8Z,11Z)-O(14R,15S)); PC(22:1(13Z)/20:3(5Z,8Z,14Z)-O(11S,12R)); PC(22:1(13Z)/20:3(6,8,11)-OH(5)); PC(22:1(13Z)/20:3(8Z,11Z,14Z)-2OH(5,6)); PC(22:1(13Z)/20:3(8Z,11Z,14Z)-O(5,6)); PC(22:1(13Z)/20:4(5E,8Z,12Z,14Z)-OH(11R)); PC(22:1(13Z)/20:4(5Z,7E,11Z,14Z)-OH(9)); PC(22:1(13Z)/20:4(5Z,8Z,10E,14Z)-OH(12S)); PC(22:1(13Z)/20:4(5Z,8Z,11Z,13E)+=O(15)); PC(22:1(13Z)/20:4(5Z,8Z,11Z,13E)-OH(15S)); PC(22:1(13Z)/20:4(5Z,8Z,11Z,14Z)-OH(16R)); PC(22:1(13Z)/20:4(5Z,8Z,11Z,14Z)-OH(17)); PC(22:1(13Z)/20:4(5Z,8Z,11Z,14Z)-OH(18R)); PC(22:1(13Z)/20:4(5Z,8Z,11Z,14Z)-OH(19S)); PC(22:1(13Z)/20:4(5Z,8Z,11Z,14Z)-OH(20)); PC(22:1(13Z)/20:4(6E,8Z,11Z,13E)-2OH(5S,15S)); PC(22:1(13Z)/20:4(6E,8Z,11Z,14Z)+=O(5)); PC(22:1(13Z)/20:4(6E,8Z,11Z,14Z)-OH(5S)); PC(22:1(13Z)/20:4(6Z,8E,10E,14Z)-2OH(5S,12R)); PC(22:1(13Z)/20:4(7E,9E,11Z,13E)-3OH(5S,6R,15S)); PC(22:1(13Z)/20:4(8Z,11Z,14Z,17Z)-2OH(5S,6R)); PC(22:1(13Z)/20:5(5Z,8Z,10E,14Z,17Z)-OH(12)); PC(22:1(13Z)/20:5(5Z,8Z,11Z,14Z,16E)-OH(18)); PC(22:1(13Z)/20:5(5Z,8Z,11Z,14Z,16E)-OH(18R)); PC(22:1(13Z)/20:5(6E,8Z,11Z,14Z,17Z)-OH(5)); PC(22:1(13Z)/20:5(7Z,9Z,11E,13E,17Z)-3OH(5,6,15)); PC(22:1(13Z)/22:5(4Z,7Z,10Z,13Z,19Z)-O(16,17)); PC(22:1(13Z)/22:6(4Z,7Z,10Z,12E,16Z,19Z)-OH(14)); PC(22:1(13Z)/22:6(4Z,7Z,10Z,13E,15E,19Z)-OH(17)); PC(22:1(13Z)/22:6(4Z,7Z,11E,13Z,15E,19Z)-2OH(10S,17)); PC(22:1(13Z)/22:6(4Z,8Z,10Z,13Z,16Z,19Z)-OH(7)); PC(22:1(13Z)/22:6(5Z,7Z,10Z,13Z,16Z,19Z)-OH(4)); PC(22:1(13Z)/22:6(5Z,8E,10Z,13Z,15E,19Z)-2OH(7S, 17S)); PC(22:1(13Z)/5-iso PGF2VI); PC(22:1(13Z)/6 keto-PGF1alpha); PC(22:1(13Z)/LTE4); PC(22:1(13Z)/PGD1); PC(22:1(13Z)/PGD2); PC(22:1(13Z)/PGE1); PC(22:1(13Z)/PGE2); PC(22:1(13Z)/PGF1alpha); PC(22:1(13Z)/PGF2alpha); PC(22:1(13Z)/PGJ2); PC(22:1(13Z)/TXB2); PC(22:2(13Z,16Z)/18:1(12Z)-2OH(9,10)); PC(22:2(13Z,16Z)/18:1(12Z)-O(9S,10R)); PC(22:2(13Z,16Z)/18:1(9Z)-O(12,13)); PC(22:2(13Z,16Z)/18:2(10E,12Z)+=O(9)); PC(22:2(13Z,16Z)/18:2(9Z,11E)+=O(13)); PC(22:2(13Z,16Z)/18:3(10,12,15)-OH(9)); PC(22:2(13Z,16Z)/18:3(9,11,15)-OH(13)); PC(22:2(13Z,16Z)/20:3(5Z,11Z,14Z)-O(8,9)); PC(22:2(13Z,16Z)/20:3(5Z,8Z,11Z)-O(14R,15S)); PC(22:2(13Z,16Z)/20:3(5Z,8Z,14Z)-O(11S,12R)); PC(22:2(13Z,16Z)/20:3(6,8,11)-OH(5)); PC(22:2(13Z,16Z)/20:3(8Z,11Z,14Z)-2OH(5,6)); PC(22:2(13Z,16Z)/20:3(8Z,11Z,14Z)-O(5,6)); PC(22:2(13Z,16Z)/20:4(5E,8Z,12Z,14Z)-OH(11R)); PC(22:2(13Z,16Z)/20:4(5Z,7E,11Z,14Z)-OH(9)); PC(22:2(13Z,16Z)/20:4(5Z,8Z,10E,14Z)-OH(12S)); PC(22:2(13Z,16Z)/20:4(5Z,8Z,11Z,13E)+=O(15)); PC(22:2(13Z,16Z)/20:4(5Z,8Z,11Z,13E)-OH(15S)); PC(22:2(13Z,16Z)/20:4(5Z,8Z,11Z,14Z)-OH(16R)); PC(22:2(13Z,16Z)/20:4(5Z,8Z,11Z,14Z)-OH(17)); PC(22:2(13Z,16Z)/20:4(5Z,8Z,11Z,14Z)-OH(18R)); PC(22:2(13Z,16Z)/20:4(5Z,8Z,11Z,14Z)-OH(19S)); PC(22:2(13Z,16Z)/20:4(5Z,8Z,11Z,14Z)-OH(20)); PC(22:2(13Z,16Z)/20:4(6E,8Z,11Z,13E)-2OH(5S,15S)); PC(22:2(13Z,16Z)/20:4(6E,8Z,11Z,14Z)+=O(5)); PC(22:2(13Z,16Z)/20:4(6E,8Z,11Z,14Z)-OH(5S)); PC(22:2(13Z,16Z)/20:4(6Z,8E,10E,14Z)-2OH(5S,12R)); PC(22:2(13Z,16Z)/20:4(7E,9E,11Z,13E)-3OH(5S,6R,15S)); PC(22:2(13Z,16Z)/20:4(8Z,11Z,14Z,17Z)-2OH(5S,6R)); PC(22:2(13Z,16Z)/20:5(5Z,8Z,10E,14Z,17Z)-OH(12)); PC(22:2(13Z,16Z)/20:5(5Z,8Z,11Z,14Z,16E)-OH(18)); PC(22:2(13Z,16Z)/20:5(5Z,8Z,11Z,14Z,16E)-OH(18R)); PC(22:2(13Z,16Z)/20:5(6E,8Z,11Z,14Z,17Z)-OH(5)); PC(22:2(13Z,16Z)/20:5(7Z,9Z,11E,13E,17Z)-3OH(5,6,15)); PC(22:2(13Z,16Z)/22:5(4Z,7Z,10Z,13Z,19Z)-O(16,17)); PC(22:2(13Z,16Z)/22:6(4Z,7Z,10Z,12E,16Z,19Z)-OH(14)); PC(22:2(13Z,16Z)/22:6(4Z,7Z,10Z,13E,15E,19Z)-OH(17)); PC(22:2(13Z,16Z)/22:6(4Z,7Z,11E,13Z,15E,19Z)-2OH(10S,17)); PC(22:2(13Z,16Z)/22:6(4Z,8Z,10Z,13Z,16Z,19Z)-OH(7)); PC(22:2(13Z,16Z)/22:6(5Z,7Z,10Z,13Z,16Z,19Z)-OH(4)); PC(22:2(13Z,16Z)/22:6(5Z,8E,10Z,13Z,15E,19Z)-2OH(7S, 17S)); PC(22:2(13Z,16Z)/5-iso PGF2VI); PC(22:2(13Z,16Z)/6 keto-PGF1alpha); PC(22:2(13Z,16Z)/LTE4); PC(22:2(13Z,16Z)/PGD1); PC(22:2(13Z,16Z)/PGD2); PC(22:2(13Z,16Z)/PGE1); PC(22:2(13Z,16Z)/PGE2); PC(22:2(13Z,16Z)/PGF1alpha); PC(22:2(13Z,16Z)/PGF2alpha); PC(22:2(13Z,16Z)/PGJ2); PC(22:2(13Z,16Z)/TXB2); PC(22:3(10Z,13Z,16Z)/18:1(12Z)-2OH(9,10)); PC(22:3(10Z,13Z,16Z)/18:1(12Z)-O(9S,10R)); PC(22:3(10Z,13Z,16Z)/18:1(9Z)-O(12,13)); PC(22:3(10Z,13Z,16Z)/18:2(10E,12Z)+=O(9)); PC(22:3(10Z,13Z,16Z)/18:2(9Z,11E)+=O(13)); PC(22:3(10Z,13Z,16Z)/18:3(10,12,15)-OH(9)); PC(22:3(10Z,13Z,16Z)/18:3(9,11,15)-OH(13)); PC(22:3(10Z,13Z,16Z)/20:3(5Z,11Z,14Z)-O(8,9)); PC(22:3(10Z,13Z,16Z)/20:3(5Z,8Z,11Z)-O(14R,15S)); PC(22:3(10Z,13Z,16Z)/20:3(5Z,8Z,14Z)-O(11S,12R)); PC(22:3(10Z,13Z,16Z)/20:3(6,8,11)-OH(5)); PC(22:3(10Z,13Z,16Z)/20:3(8Z,11Z,14Z)-2OH(5,6)); PC(22:3(10Z,13Z,16Z)/20:3(8Z,11Z,14Z)-O(5,6)); PC(22:3(10Z,13Z,16Z)/20:4(5E,8Z,12Z,14Z)-OH(11R)); PC(22:3(10Z,13Z,16Z)/20:4(5Z,7E,11Z,14Z)-OH(9)); PC(22:3(10Z,13Z,16Z)/20:4(5Z,8Z,10E,14Z)-OH(12S)); PC(22:3(10Z,13Z,16Z)/20:4(5Z,8Z,11Z,13E)+=O(15)); PC(22:3(10Z,13Z,16Z)/20:4(5Z,8Z,11Z,13E)-OH(15S)); PC(22:3(10Z,13Z,16Z)/20:4(5Z,8Z,11Z,14Z)-OH(16R)); PC(22:3(10Z,13Z,16Z)/20:4(5Z,8Z,11Z,14Z)-OH(17)); PC(22:3(10Z,13Z,16Z)/20:4(5Z,8Z,11Z,14Z)-OH(18R)); PC(22:3(10Z,13Z,16Z)/20:4(5Z,8Z,11Z,14Z)-OH(19S)); PC(22:3(10Z,13Z,16Z)/20:4(5Z,8Z,11Z,14Z)-OH(20)); PC(22:3(10Z,13Z,16Z)/20:4(6E,8Z,11Z,13E)-2OH(5S,15S)); PC(22:3(10Z,13Z,16Z)/20:4(6E,8Z,11Z,14Z)+=O(5)); PC(22:3(10Z,13Z,16Z)/20:4(6E,8Z,11Z,14Z)-OH(5S)); PC(22:3(10Z,13Z,16Z)/20:4(6Z,8E,10E,14Z)-2OH(5S,12R)); PC(22:3(10Z,13Z,16Z)/20:4(7E,9E,11Z,13E)-3OH(5S,6R,15S)); PC(22:3(10Z,13Z,16Z)/20:4(8Z,11Z,14Z,17Z)-2OH(5S,6R)); PC(22:3(10Z,13Z,16Z)/20:5(5Z,8Z,10E,14Z,17Z)-OH(12)); PC(22:3(10Z,13Z,16Z)/20:5(5Z,8Z,11Z,14Z,16E)-OH(18)); PC(22:3(10Z,13Z,16Z)/20:5(5Z,8Z,11Z,14Z,16E)-OH(18R)); PC(22:3(10Z,13Z,16Z)/20:5(6E,8Z,11Z,14Z,17Z)-OH(5)); PC(22:3(10Z,13Z,16Z)/20:5(7Z,9Z,11E,13E,17Z)-3OH(5,6,15)); PC(22:3(10Z,13Z,16Z)/22:5(4Z,7Z,10Z,13Z,19Z)-O(16,17)); PC(22:3(10Z,13Z,16Z)/22:6(4Z,7Z,10Z,12E,16Z,19Z)-OH(14)); PC(22:3(10Z,13Z,16Z)/22:6(4Z,7Z,10Z,13E,15E,19Z)-OH(17)); PC(22:3(10Z,13Z,16Z)/22:6(4Z,7Z,11E,13Z,15E,19Z)-2OH(10S,17)); PC(22:3(10Z,13Z,16Z)/22:6(4Z,8Z,10Z,13Z,16Z,19Z)-OH(7)); PC(22:3(10Z,13Z,16Z)/22:6(5Z,7Z,10Z,13Z,16Z,19Z)-OH(4)); PC(22:3(10Z,13Z,16Z)/22:6(5Z,8E,10Z,13Z,15E,19Z)-2OH(7S, 17S)); PC(22:3(10Z,13Z,16Z)/5-iso PGF2VI); PC(22:3(10Z,13Z,16Z)/6 keto-PGF1alpha); PC(22:3(10Z,13Z,16Z)/LTE4); PC(22:3(10Z,13Z,16Z)/PGD1); PC(22:3(10Z,13Z,16Z)/PGD2); PC(22:3(10Z,13Z,16Z)/PGE1); PC(22:3(10Z,13Z,16Z)/PGE2); PC(22:3(10Z,13Z,16Z)/PGF1alpha); PC(22:3(10Z,13Z,16Z)/PGF2alpha); PC(22:3(10Z,13Z,16Z)/PGJ2); PC(22:3(10Z,13Z,16Z)/TXB2); PC(22:4(7Z,10Z,13Z,16Z)/18:1(12Z)-2OH(9,10)); PC(22:4(7Z,10Z,13Z,16Z)/18:1(12Z)-O(9S,10R)); PC(22:4(7Z,10Z,13Z,16Z)/18:1(9Z)-O(12,13)); PC(22:4(7Z,10Z,13Z,16Z)/18:2(10E,12Z)+=O(9)); PC(22:4(7Z,10Z,13Z,16Z)/18:2(9Z,11E)+=O(13)); PC(22:4(7Z,10Z,13Z,16Z)/18:3(10,12,15)-OH(9)); PC(22:4(7Z,10Z,13Z,16Z)/18:3(9,11,15)-OH(13)); PC(22:4(7Z,10Z,13Z,16Z)/20:3(5Z,11Z,14Z)-O(8,9)); PC(22:4(7Z,10Z,13Z,16Z)/20:3(5Z,8Z,11Z)-O(14R,15S)); PC(22:4(7Z,10Z,13Z,16Z)/20:3(5Z,8Z,14Z)-O(11S,12R)); PC(22:4(7Z,10Z,13Z,16Z)/20:3(6,8,11)-OH(5)); PC(22:4(7Z,10Z,13Z,16Z)/20:3(8Z,11Z,14Z)-2OH(5,6)); PC(22:4(7Z,10Z,13Z,16Z)/20:3(8Z,11Z,14Z)-O(5,6)); PC(22:4(7Z,10Z,13Z,16Z)/20:4(5E,8Z,12Z,14Z)-OH(11R)); PC(22:4(7Z,10Z,13Z,16Z)/20:4(5Z,7E,11Z,14Z)-OH(9)); PC(22:4(7Z,10Z,13Z,16Z)/20:4(5Z,8Z,10E,14Z)-OH(12S)); PC(22:4(7Z,10Z,13Z,16Z)/20:4(5Z,8Z,11Z,13E)+=O(15)); PC(22:4(7Z,10Z,13Z,16Z)/20:4(5Z,8Z,11Z,13E)-OH(15S)); PC(22:4(7Z,10Z,13Z,16Z)/20:4(5Z,8Z,11Z,14Z)-OH(16R)); PC(22:4(7Z,10Z,13Z,16Z)/20:4(5Z,8Z,11Z,14Z)-OH(17)); PC(22:4(7Z,10Z,13Z,16Z)/20:4(5Z,8Z,11Z,14Z)-OH(18R)); PC(22:4(7Z,10Z,13Z,16Z)/20:4(5Z,8Z,11Z,14Z)-OH(19S)); PC(22:4(7Z,10Z,13Z,16Z)/20:4(5Z,8Z,11Z,14Z)-OH(20)); PC(22:4(7Z,10Z,13Z,16Z)/20:4(6E,8Z,11Z,13E)-2OH(5S,15S)); PC(22:4(7Z,10Z,13Z,16Z)/20:4(6E,8Z,11Z,14Z)+=O(5)); PC(22:4(7Z,10Z,13Z,16Z)/20:4(6E,8Z,11Z,14Z)-OH(5S)); PC(22:4(7Z,10Z,13Z,16Z)/20:4(6Z,8E,10E,14Z)-2OH(5S,12R)); PC(22:4(7Z,10Z,13Z,16Z)/20:4(7E,9E,11Z,13E)-3OH(5S,6R,15S)); PC(22:4(7Z,10Z,13Z,16Z)/20:4(8Z,11Z,14Z,17Z)-2OH(5S,6R)); PC(22:4(7Z,10Z,13Z,16Z)/20:5(5Z,8Z,10E,14Z,17Z)-OH(12)); PC(22:4(7Z,10Z,13Z,16Z)/20:5(5Z,8Z,11Z,14Z,16E)-OH(18)); PC(22:4(7Z,10Z,13Z,16Z)/20:5(5Z,8Z,11Z,14Z,16E)-OH(18R)); PC(22:4(7Z,10Z,13Z,16Z)/20:5(6E,8Z,11Z,14Z,17Z)-OH(5)); PC(22:4(7Z,10Z,13Z,16Z)/20:5(7Z,9Z,11E,13E,17Z)-3OH(5,6,15)); PC(22:4(7Z,10Z,13Z,16Z)/22:5(4Z,7Z,10Z,13Z,19Z)-O(16,17)); PC(22:4(7Z,10Z,13Z,16Z)/22:6(4Z,7Z,10Z,12E,16Z,19Z)-OH(14)); PC(22:4(7Z,10Z,13Z,16Z)/22:6(4Z,7Z,10Z,13E,15E,19Z)-OH(17)); PC(22:4(7Z,10Z,13Z,16Z)/22:6(4Z,7Z,11E,13Z,15E,19Z)-2OH(10S,17)); PC(22:4(7Z,10Z,13Z,16Z)/22:6(4Z,8Z,10Z,13Z,16Z,19Z)-OH(7)); PC(22:4(7Z,10Z,13Z,16Z)/22:6(5Z,7Z,10Z,13Z,16Z,19Z)-OH(4)); PC(22:4(7Z,10Z,13Z,16Z)/22:6(5Z,8E,10Z,13Z,15E,19Z)-2OH(7S, 17S)); PC(22:4(7Z,10Z,13Z,16Z)/5-iso PGF2VI); PC(22:4(7Z,10Z,13Z,16Z)/6 keto-PGF1alpha); PC(22:4(7Z,10Z,13Z,16Z)/LTE4); PC(22:4(7Z,10Z,13Z,16Z)/PGD1); PC(22:4(7Z,10Z,13Z,16Z)/PGD2); PC(22:4(7Z,10Z,13Z,16Z)/PGE1); PC(22:4(7Z,10Z,13Z,16Z)/PGE2); PC(22:4(7Z,10Z,13Z,16Z)/PGF1alpha); PC(22:4(7Z,10Z,13Z,16Z)/PGF2alpha); PC(22:4(7Z,10Z,13Z,16Z)/PGJ2); PC(22:4(7Z,10Z,13Z,16Z)/TXB2); PC(22:5(4Z,7Z,10Z,13Z,16Z)/18:1(12Z)-2OH(9,10)); PC(22:5(4Z,7Z,10Z,13Z,16Z)/18:1(12Z)-O(9S,10R)); PC(22:5(4Z,7Z,10Z,13Z,16Z)/18:1(9Z)-O(12,13)); PC(22:5(4Z,7Z,10Z,13Z,16Z)/18:2(10E,12Z)+=O(9)); PC(22:5(4Z,7Z,10Z,13Z,16Z)/18:2(9Z,11E)+=O(13)); PC(22:5(4Z,7Z,10Z,13Z,16Z)/18:3(10,12,15)-OH(9)); PC(22:5(4Z,7Z,10Z,13Z,16Z)/18:3(9,11,15)-OH(13)); PC(22:5(4Z,7Z,10Z,13Z,16Z)/20:3(5Z,11Z,14Z)-O(8,9)); PC(22:5(4Z,7Z,10Z,13Z,16Z)/20:3(5Z,8Z,11Z)-O(14R,15S)); PC(22:5(4Z,7Z,10Z,13Z,16Z)/20:3(5Z,8Z,14Z)-O(11S,12R)); PC(22:5(4Z,7Z,10Z,13Z,16Z)/20:3(6,8,11)-OH(5)); PC(22:5(4Z,7Z,10Z,13Z,16Z)/20:3(8Z,11Z,14Z)-2OH(5,6)); PC(22:5(4Z,7Z,10Z,13Z,16Z)/20:3(8Z,11Z,14Z)-O(5,6)); PC(22:5(4Z,7Z,10Z,13Z,16Z)/20:4(5E,8Z,12Z,14Z)-OH(11R)); PC(22:5(4Z,7Z,10Z,13Z,16Z)/20:4(5Z,7E,11Z,14Z)-OH(9)); PC(22:5(4Z,7Z,10Z,13Z,16Z)/20:4(5Z,8Z,10E,14Z)-OH(12S)); PC(22:5(4Z,7Z,10Z,13Z,16Z)/20:4(5Z,8Z,11Z,13E)+=O(15)); PC(22:5(4Z,7Z,10Z,13Z,16Z)/20:4(5Z,8Z,11Z,13E)-OH(15S)); PC(22:5(4Z,7Z,10Z,13Z,16Z)/20:4(5Z,8Z,11Z,14Z)-OH(16R)); PC(22:5(4Z,7Z,10Z,13Z,16Z)/20:4(5Z,8Z,11Z,14Z)-OH(17)); PC(22:5(4Z,7Z,10Z,13Z,16Z)/20:4(5Z,8Z,11Z,14Z)-OH(18R)); PC(22:5(4Z,7Z,10Z,13Z,16Z)/20:4(5Z,8Z,11Z,14Z)-OH(19S)); PC(22:5(4Z,7Z,10Z,13Z,16Z)/20:4(5Z,8Z,11Z,14Z)-OH(20)); PC(22:5(4Z,7Z,10Z,13Z,16Z)/20:4(6E,8Z,11Z,13E)-2OH(5S,15S)); PC(22:5(4Z,7Z,10Z,13Z,16Z)/20:4(6E,8Z,11Z,14Z)+=O(5)); PC(22:5(4Z,7Z,10Z,13Z,16Z)/20:4(6E,8Z,11Z,14Z)-OH(5S)); PC(22:5(4Z,7Z,10Z,13Z,16Z)/20:4(6Z,8E,10E,14Z)-2OH(5S,12R)); PC(22:5(4Z,7Z,10Z,13Z,16Z)/20:4(7E,9E,11Z,13E)-3OH(5S,6R,15S)); PC(22:5(4Z,7Z,10Z,13Z,16Z)/20:4(8Z,11Z,14Z,17Z)-2OH(5S,6R)); PC(22:5(4Z,7Z,10Z,13Z,16Z)/20:5(5Z,8Z,10E,14Z,17Z)-OH(12)); PC(22:5(4Z,7Z,10Z,13Z,16Z)/20:5(5Z,8Z,11Z,14Z,16E)-OH(18)); PC(22:5(4Z,7Z,10Z,13Z,16Z)/20:5(5Z,8Z,11Z,14Z,16E)-OH(18R)); PC(22:5(4Z,7Z,10Z,13Z,16Z)/20:5(6E,8Z,11Z,14Z,17Z)-OH(5)); PC(22:5(4Z,7Z,10Z,13Z,16Z)/20:5(7Z,9Z,11E,13E,17Z)-3OH(5,6,15)); PC(22:5(4Z,7Z,10Z,13Z,16Z)/22:5(4Z,7Z,10Z,13Z,19Z)-O(16,17)); PC(22:5(4Z,7Z,10Z,13Z,16Z)/22:6(4Z,7Z,10Z,12E,16Z,19Z)-OH(14)); PC(22:5(4Z,7Z,10Z,13Z,16Z)/22:6(4Z,7Z,10Z,13E,15E,19Z)-OH(17)); PC(22:5(4Z,7Z,10Z,13Z,16Z)/22:6(4Z,7Z,11E,13Z,15E,19Z)-2OH(10S,17)); PC(22:5(4Z,7Z,10Z,13Z,16Z)/22:6(4Z,8Z,10Z,13Z,16Z,19Z)-OH(7)); PC(22:5(4Z,7Z,10Z,13Z,16Z)/22:6(5Z,7Z,10Z,13Z,16Z,19Z)-OH(4)); PC(22:5(4Z,7Z,10Z,13Z,16Z)/22:6(5Z,8E,10Z,13Z,15E,19Z)-2OH(7S, 17S)); PC(22:5(4Z,7Z,10Z,13Z,16Z)/5-iso PGF2VI); PC(22:5(4Z,7Z,10Z,13Z,16Z)/6 keto-PGF1alpha); PC(22:5(4Z,7Z,10Z,13Z,16Z)/LTE4); PC(22:5(4Z,7Z,10Z,13Z,16Z)/PGD1); PC(22:5(4Z,7Z,10Z,13Z,16Z)/PGD2); PC(22:5(4Z,7Z,10Z,13Z,16Z)/PGE1); PC(22:5(4Z,7Z,10Z,13Z,16Z)/PGE2); PC(22:5(4Z,7Z,10Z,13Z,16Z)/PGF1alpha); PC(22:5(4Z,7Z,10Z,13Z,16Z)/PGF2alpha); PC(22:5(4Z,7Z,10Z,13Z,16Z)/PGJ2); PC(22:5(4Z,7Z,10Z,13Z,16Z)/TXB2); PC(22:5(4Z,7Z,10Z,13Z,19Z)-O(16,17)/14:0); PC(22:5(4Z,7Z,10Z,13Z,19Z)-O(16,17)/14:1(9Z)); PC(22:5(4Z,7Z,10Z,13Z,19Z)-O(16,17)/15:0); PC(22:5(4Z,7Z,10Z,13Z,19Z)-O(16,17)/16:0); PC(22:5(4Z,7Z,10Z,13Z,19Z)-O(16,17)/16:1(9Z)); PC(22:5(4Z,7Z,10Z,13Z,19Z)-O(16,17)/17:0); PC(22:5(4Z,7Z,10Z,13Z,19Z)-O(16,17)/18:0); PC(22:5(4Z,7Z,10Z,13Z,19Z)-O(16,17)/18:1(11Z)); PC(22:5(4Z,7Z,10Z,13Z,19Z)-O(16,17)/18:1(9Z)); PC(22:5(4Z,7Z,10Z,13Z,19Z)-O(16,17)/18:2(9Z,12Z)); PC(22:5(4Z,7Z,10Z,13Z,19Z)-O(16,17)/18:3(6Z,9Z,12Z)); PC(22:5(4Z,7Z,10Z,13Z,19Z)-O(16,17)/18:3(9Z,12Z,15Z)); PC(22:5(4Z,7Z,10Z,13Z,19Z)-O(16,17)/18:4(6Z,9Z,12Z,15Z)); PC(22:5(4Z,7Z,10Z,13Z,19Z)-O(16,17)/20:0); PC(22:5(4Z,7Z,10Z,13Z,19Z)-O(16,17)/20:1(11Z)); PC(22:5(4Z,7Z,10Z,13Z,19Z)-O(16,17)/20:2(11Z,14Z)); PC(22:5(4Z,7Z,10Z,13Z,19Z)-O(16,17)/20:3(5Z,8Z,11Z)); PC(22:5(4Z,7Z,10Z,13Z,19Z)-O(16,17)/20:3(8Z,11Z,14Z)); PC(22:5(4Z,7Z,10Z,13Z,19Z)-O(16,17)/20:4(5Z,8Z,11Z,14Z)); PC(22:5(4Z,7Z,10Z,13Z,19Z)-O(16,17)/20:4(8Z,11Z,14Z,17Z)); PC(22:5(4Z,7Z,10Z,13Z,19Z)-O(16,17)/20:5(5Z,8Z,11Z,14Z,17Z)); PC(22:5(4Z,7Z,10Z,13Z,19Z)-O(16,17)/22:0); PC(22:5(4Z,7Z,10Z,13Z,19Z)-O(16,17)/22:1(13Z)); PC(22:5(4Z,7Z,10Z,13Z,19Z)-O(16,17)/22:2(13Z,16Z)); PC(22:5(4Z,7Z,10Z,13Z,19Z)-O(16,17)/22:3(10Z,13Z,16Z)); PC(22:5(4Z,7Z,10Z,13Z,19Z)-O(16,17)/22:4(7Z,10Z,13Z,16Z)); PC(22:5(4Z,7Z,10Z,13Z,19Z)-O(16,17)/22:5(4Z,7Z,10Z,13Z,16Z)); PC(22:5(4Z,7Z,10Z,13Z,19Z)-O(16,17)/22:5(7Z,10Z,13Z,16Z,19Z)); PC(22:5(4Z,7Z,10Z,13Z,19Z)-O(16,17)/22:6(4Z,7Z,10Z,13Z,16Z,19Z)); PC(22:5(4Z,7Z,10Z,13Z,19Z)-O(16,17)/24:0); PC(22:5(4Z,7Z,10Z,13Z,19Z)-O(16,17)/24:1(15Z)); PC(22:5(4Z,7Z,10Z,13Z,19Z)-O(16,17)/2:0); PC(22:5(4Z,7Z,10Z,13Z,19Z)-O(16,17)/DiMe(11,3)); PC(22:5(4Z,7Z,10Z,13Z,19Z)-O(16,17)/DiMe(11,5)); PC(22:5(4Z,7Z,10Z,13Z,19Z)-O(16,17)/DiMe(13,5)); PC(22:5(4Z,7Z,10Z,13Z,19Z)-O(16,17)/DiMe(9,3)); PC(22:5(4Z,7Z,10Z,13Z,19Z)-O(16,17)/DiMe(9,5)); PC(22:5(4Z,7Z,10Z,13Z,19Z)-O(16,17)/P-16:0); PC(22:5(4Z,7Z,10Z,13Z,19Z)-O(16,17)/P-18:0); PC(22:5(4Z,7Z,10Z,13Z,19Z)-O(16,17)/P-18:1(11Z)); PC(22:5(4Z,7Z,10Z,13Z,19Z)-O(16,17)/P-18:1(9Z)); PC(22:5(7Z,10Z,13Z,16Z,19Z)/18:1(12Z)-2OH(9,10)); PC(22:5(7Z,10Z,13Z,16Z,19Z)/18:1(12Z)-O(9S,10R)); PC(22:5(7Z,10Z,13Z,16Z,19Z)/18:1(9Z)-O(12,13)); PC(22:5(7Z,10Z,13Z,16Z,19Z)/18:2(10E,12Z)+=O(9)); PC(22:5(7Z,10Z,13Z,16Z,19Z)/18:2(9Z,11E)+=O(13)); PC(22:5(7Z,10Z,13Z,16Z,19Z)/18:3(10,12,15)-OH(9)); PC(22:5(7Z,10Z,13Z,16Z,19Z)/18:3(9,11,15)-OH(13)); PC(22:5(7Z,10Z,13Z,16Z,19Z)/20:3(5Z,11Z,14Z)-O(8,9)); PC(22:5(7Z,10Z,13Z,16Z,19Z)/20:3(5Z,8Z,11Z)-O(14R,15S)); PC(22:5(7Z,10Z,13Z,16Z,19Z)/20:3(5Z,8Z,14Z)-O(11S,12R)); PC(22:5(7Z,10Z,13Z,16Z,19Z)/20:3(6,8,11)-OH(5)); PC(22:5(7Z,10Z,13Z,16Z,19Z)/20:3(8Z,11Z,14Z)-2OH(5,6)); PC(22:5(7Z,10Z,13Z,16Z,19Z)/20:3(8Z,11Z,14Z)-O(5,6)); PC(22:5(7Z,10Z,13Z,16Z,19Z)/20:4(5E,8Z,12Z,14Z)-OH(11R)); PC(22:5(7Z,10Z,13Z,16Z,19Z)/20:4(5Z,7E,11Z,14Z)-OH(9)); PC(22:5(7Z,10Z,13Z,16Z,19Z)/20:4(5Z,8Z,10E,14Z)-OH(12S)); PC(22:5(7Z,10Z,13Z,16Z,19Z)/20:4(5Z,8Z,11Z,13E)+=O(15)); PC(22:5(7Z,10Z,13Z,16Z,19Z)/20:4(5Z,8Z,11Z,13E)-OH(15S)); PC(22:5(7Z,10Z,13Z,16Z,19Z)/20:4(5Z,8Z,11Z,14Z)-OH(16R)); PC(22:5(7Z,10Z,13Z,16Z,19Z)/20:4(5Z,8Z,11Z,14Z)-OH(17)); PC(22:5(7Z,10Z,13Z,16Z,19Z)/20:4(5Z,8Z,11Z,14Z)-OH(18R)); PC(22:5(7Z,10Z,13Z,16Z,19Z)/20:4(5Z,8Z,11Z,14Z)-OH(19S)); PC(22:5(7Z,10Z,13Z,16Z,19Z)/20:4(5Z,8Z,11Z,14Z)-OH(20))